A KEGG organism pathway
Organism: Pseudomonas sp. Y39-6 (Prokaryotes > Bacteria > other Gammaproteobacteria > Pseudomonas)
Projected from a reference pathway through KEGG orthologs, so not all of it need apply to this organism.

Genes
  rnc (HXW90_06035): (GenBank) ribonuclease III [K03685; EC 3.1.26.3]
  orn (HXW90_02515): (GenBank) oligoribonuclease [K13288; EC 3.1.-.-]
  HXW90_03120: serine protein kinase RIO [K07178; EC 2.7.11.1]

This pathway is Ribosome biogenesis in eukaryotes - Pseudomonas sp. Y39-6.
KEGG pathway psyq03008
Class: Genetic Information Processing > Translation
